Nucleotide sugar metabolism in Streptococcus agalactiae STIR CD 26
Subsystem of AGORA2 Streptococcus agalactiae STIR CD 26, a genome-scale metabolic model of Streptococcus agalactiae STIR CD 26, version 2.01. It holds 4 reactions and 9 genes.

1. CDP-3,6-dideoxy-D-glucose 2-epimerase
   CDP-3,6-dideoxy-D-glucose ⇌ CDP-3,6-dideoxy-D-mannose  (cytosol)
   Genes: WP_000717630.1 or SAG0130_RS119860

2. Glucose-1-Phosphate Thymidylyltransferase, EC 2.7.7.24
   dTTP + D-Glucose 1-phosphate + H+ → dTDP-glucose(2-) + Diphosphate  (cytosol)
   Genes: SAG0130_RS0110685 or rfbA

3. DTDPglucose 4, 6-Dehydratase, EC 4.2.1.46
   dTDP-glucose(2-) → dTDP-4-dehydro-6-deoxy-alpha-D-glucose(2-) + H2O  (cytosol)
   Genes: SAG0130_RS110770 or SAG0130_RS111540 or WP_000134281.1

4. ATP:D-ribose-5-phosphate 1-phosphotransferase
   ATP + alpha-D-Ribose 5-phosphate ⇌ ADP + H+ + D-Ribose 1,5-bisphosphate  (cytosol)
   Genes: SAG0130_RS111980 or QOR44_RS05390

Genes: WP_000717630.1, SAG0130_RS119860, SAG0130_RS0110685, rfbA, SAG0130_RS111980, QOR44_RS05390, SAG0130_RS110770, SAG0130_RS111540, WP_000134281.1